One carbon pool by folate in an organism or community that the file does not name
Subsystem of Methylocella (SergioBordel/ModelsMethanotrophs), a genome-scale metabolic model of an organism or community that the file does not name. It holds 11 reactions and 9 genes.
The model file names no subsystems; reactions are grouped by the subsystem or pathway that their identifiers have in BiGG, VMH, KEGG or MetaCyc, so a group may be only a fragment of its pathway.

reaction | equation | compartment | EC | gene rule | PMID
5-methyltetrahydrofolate:NAD+ oxidoreductase | NAD + 5-Methyltetrahydrofolate <=> NADH + H+ + 5-10-Methylenetetrahydrofolate | cytosol_0 | 1.5.1.20 | 6666666_._455589_._peg_._4091 | -
5-methyltetrahydrofolate:NADP+ oxidoreductase | NADP + 5-Methyltetrahydrofolate <=> NADPH + H+ + 5-10-Methylenetetrahydrofolate | cytosol_0 | 1.5.1.20 | 6666666_._455589_._peg_._4091 | -
5-Formyltetrahydrofolate:L-glutamate N-formiminotransferase | L-Glutamate + 5-Formyltetrahydrofolate <=> H+ + Tetrahydrofolate + N-Formyl-L-glutamate | cytosol_0 | 2.1.2.5 | 6666666_._455589_._peg_._1314 | -
Formate:tetrahydrofolate ligase (ADP-forming) | ATP + Formate + Tetrahydrofolate => ADP + Phosphate + 10-Formyltetrahydrofolate | cytosol_0 | 6.3.4.3 | 6666666_._455589_._peg_._1987 | -
5,10-Methenyltetrahydrofolate 5-hydrolase(decyclizing) | H2O + 5-10-Methenyltetrahydrofolate <=> H+ + 10-Formyltetrahydrofolate | cytosol_0 | 3.5.4.9 | 6666666_._455589_._peg_._1987 | -
rxn03005 | 2 H+ + Tetrahydrofolate + N-Formyl-GAR <=> H2O + 5-10-Methenyltetrahydrofolate + GAR | cytosol_0 | 2.1.2.2 | 6666666_._455589_._peg_._1119 | -
S Aminomethyldihydrolipoylprotein 6S tetrahydrofolate aminomethyltransferase ammonia forming | H2O + 5-10-Methenyltetrahydrofolate <=> H+ + 5-Formyltetrahydrofolate | cytosol_0 | 2.1.2.10 | 6666666_._455589_._peg_._1119 | -
5-Formyltetrahydrofolate cyclo-ligase (ADP-forming) | ATP + 5-Formyltetrahydrofolate => ADP + Phosphate + 5-10-Methenyltetrahydrofolate | cytosol_0 | 6.3.3.2 | 6666666_._455589_._peg_._2647 | -
5,10-methylenetetrahydrofolate:NADP+ oxidoreductase | NADPH + 5-10-Methenyltetrahydrofolate => NADP + 5-10-Methylenetetrahydrofolate | cytosol_0 | 1.5.1.5 | 6666666_._455589_._peg_._2185 | -
5,6,7,8-Tetrahydrofolate:NADP+ oxidoreductase | NADP + Tetrahydrofolate <=> NADPH + H+ + Dihydrofolate | cytosol_0 | 1.5.1.3 | 6666666_._455589_._peg_._3060 or 6666666_._455589_._peg_._912 or 6666666_._455589_._peg_._688 | -
Dihydrofolate:NADP+ oxidoreductase | NADP + Dihydrofolate <=> NADPH + H+ + Folate | cytosol_0 | 1.5.1.3 | 6666666_._455589_._peg_._3060 or 6666666_._455589_._peg_._912 or 6666666_._455589_._peg_._688 | -